Ubiquinone and other terpenoid-quinone biosynthesis in an organism or community that the file does not name
Subsystem of PS_utrecht_gapfilled_RCH2-TRHL (NJPBioInfoProjects/bf768_final_project_psimiae_database), a genome-scale metabolic model of an organism or community that the file does not name. It holds 13 reactions and 1 gene.
The model file names no subsystems; reactions are grouped by the subsystem or pathway that their identifiers have in BiGG, VMH, KEGG or MetaCyc, so a group may be only a fragment of its pathway.

1. S-adenosyl-L-methionine:3-(all-trans-octaprenyl)benzene-1,2-diol 2-O-methyltransferase, EC 2.1.1.222
   2-Octaprenyl-6-hydroxyphenol + S-Adenosyl-L-methionine -> 2-Octaprenyl-6-methoxyphenol + S-Adenosyl-homocysteine + H+  (cytosol)

2. rxn03396, EC 1.14.13.-
   NADPH + O2 + 2-Octaprenyl-6-methoxyphenol -> H2O + NADP + H+ + 2-Octaprenyl-6-methoxy-1,4-benzoquinone  (cytosol)
   Genes: PS417_14715

3. rxn03397_c0, EC 2.1.1.201
   2-Octaprenyl-6-methoxy-1,4-benzoquinone + S-Adenosyl-L-methionine -> H+ + S-Adenosyl-homocysteine + 2-Octaprenyl-3-methyl-6-methoxy-1,4-benzoquinone  (cytosol)

4. 2-Octaprenyl-3-methyl-6-methoxy-1,4-benzoquinone ,NADPH2:oxygen oxidoreductase, EC 1.14.13.-
   O2 + 2-Octaprenyl-3-methyl-6-methoxy-1,4-benzoquinone + NADPH + H+ -> H2O + 2-Octaprenyl-3-methyl-5-hydroxy-6-methoxy-1,4-benzoquinone + NADP  (cytosol)

5. 3-demethylubiquinone-9 3-o-methyltransferase, EC 2.1.1.64
   2-Octaprenyl-3-methyl-5-hydroxy-6-methoxy-1,4-benzoquinone + S-Adenosyl-L-methionine -> Ubiquinone-8 + H+ + S-Adenosyl-homocysteine  (cytosol)

6. Chorismate hydroxymutase, EC 5.4.4.2, 5.4.99.6
   Chorismate -> Isochorismate  (cytosol)

7. (1R,6R)-6-hydroxy-2-succinylcyclohexa-2,4-diene-1-carboxylate hydrolyase (2-succinylbenzoate-forming), EC 4.2.1.113
   SHCHC -> Succinylbenzoate + H2O  (cytosol)

8. O-Succinylbenzoate:CoA ligase (AMP-forming), EC 6.2.1.26
   CoA + ATP + Succinylbenzoate -> AMP + PPi + Succinylbenzoyl-CoA + H+  (cytosol)

9. O-Succinylbenzoyl-CoA 1,4-dihydroxy-2-naphthoate-lyase, EC 4.1.3.36
   Succinylbenzoyl-CoA -> CoA + 1-4-Dihydroxy-2-naphthoate  (cytosol)

10. L-Tyrosine:2-oxoglutarate aminotransferase, EC 2.6.1.1, 2.6.1.5, 2.6.1.9, 2.6.1.57
   L-Glutamate + p-hydroxyphenylpyruvate -> L-Tyrosine + 2-Oxoglutarate  (cytosol)

11. chorismate pyruvate-lyase (4-hydroxybenzoate-forming), EC 4.1.3.40
   Chorismate -> 4-Hydroxybenzoate + Pyruvate  (cytosol)

12. all-trans-octaprenyl-diphosphate:4-hydroxybenzoate 3-octaprenyltransferase, EC 2.5.1.-, 2.5.1.39
   4-Hydroxybenzoate + Farnesylfarnesylgeraniol -> 3-Octaprenyl-4-hydroxybenzoate + PPi + H+  (cytosol)

13. 3-octaprenyl-4-hydroxybenzoate carboxy-lyase, EC 4.1.1.-
   H+ + 3-Octaprenyl-4-hydroxybenzoate -> CO2 + 2-Octaprenylphenol  (cytosol)